Biosynthesis of unsaturated fatty acids - Citrobacter sp. XT1-2-2
KEGG pathway cix01040
Organism: Citrobacter sp. XT1-2-2 (Prokaryotes > Bacteria > Enterobacteria > Citrobacter)
Genes are placed on KEGG's reference pathway by orthology. The organism may not use every step.
Only part of this genome's gene assignments is listed here.
Class: Metabolism > Lipid metabolism

Reactions:
  Palmitoyl-CoA => Hexadecanoic acid. Palmitoyl-CoA + H2O <=> CoA + Hexadecanoic acid (R01274, EC 3.1.2.2, 3.1.2.20, 3.1.2.-). Catalysed by acyl-CoA thioesterase I: tesA (M4I31_17415); acyl-CoA thioesterase II: tesB (M4I31_17655); acyl-CoA thioesterase: yciA (M4I31_10620).
